1282.4634 (emmamglass/PATHGENN): Folate biosynthesis
Organism: Staphylococcus epidermidis
16 reactions and 14 genes.
The model file names no subsystems; reactions are grouped by the subsystem or pathway that their identifiers have in BiGG, VMH, KEGG or MetaCyc, so a group may be only a fragment of its pathway.
Gene identifiers with a prefix, such as ser:SERP1850, appear to be sequence matches in KEGG and can belong to other species.

- H2O + GTP → 8-amino-2,12,12-trihydroxy-4,4a,5a,6,9,10,11,11a,12,12a-decahydro-[1,3,2]dioxaphosphinino[4',5':5,6]pyrano[3,2-g]pteridine 2-oxide + PPi + H+ in the cytosol. Molybdenum Cofactor Biosynthesis Protein 1 (EC 4.1.99.18), encoded by ser:SERP1850.
- H2O + GTP → Formamidopyrimidine nucleoside triphosphate + H+ in the cytosol. Gtp 8,9-Hydrolase (EC 3.5.4.16), encoded by gsa:FOC50_08435 or sep:SE0337.
- H2O + Formamidopyrimidine nucleoside triphosphate ⇌ 2,5-Diaminopyrimidine nucleoside triphosphate + Formate + H+ in the cytosol. Formamidopyrimidine Nucleoside Triphosphate Amidohydrolase (EC 3.5.4.16), encoded by gsa:FOC50_08435 or sep:SE0337.
- 2,5-Diaminopyrimidine nucleoside triphosphate ⇌ 2,5-Diamino-6-(5'-triphosphoryl-3',4'-trihydroxy-2'-oxopentyl)- amino-4-oxopyrimidine in the cytosol. 2,5-Diaminopyrimidine Nucleoside Triphosphate Mutase (EC 3.5.4.16), encoded by gsa:FOC50_08435 or sep:SE0337.
- 2,5-Diamino-6-(5'-triphosphoryl-3',4'-trihydroxy-2'-oxopentyl)- amino-4-oxopyrimidine → 7,8-Dihydroneopterin 3'-triphosphate + H2O in the cytosol. 2-Amino-4-Hydroxy-6-(Erythro-1,2,3-Trihydroxypropyl) Dihydropteridine Triphosphate Hydrolase (EC 3.5.4.16), encoded by gsa:FOC50_08435 or sep:SE0337.
- 3 H2O + 7,8-Dihydroneopterin 3'-triphosphate → Dihydroneopterin + 3 Phosphate + 2 H+ in the cytosol. 2-Amino-4-Hydroxy-6-(Erythro-1,2,3-Trihydroxypropyl) Dihydropteridine Triphosphate Phosphohydrolase (Alkaline Optimum) (EC 3.1.3.1), encoded by ser:SERP2208 or llm:llmg_1854.
- Dihydroneopterin ⇌ Glycolaldehyde + 6-hydroxymethyl dihydropterin in the cytosol. Dihydroneopterin Aldolase (EC 4.1.2.25), encoded by ser:SERP0154.
- 6-hydroxymethyl dihydropterin + ATP ⇌ 2-Amino-4-hydroxy-6-hydroxymethyl-7-8-dihydropteridinediphosphate + AMP + 2 H+ in the cytosol. 2-amino-4-hydroxy-6-hydroxymethyldihydropteridine diphosphokinase (EC 2.7.6.3), encoded by ser:SERP0155.
- ABEE + 2-Amino-4-hydroxy-6-hydroxymethyl-7-8-dihydropteridinediphosphate → Dihydropteroate + PPi in the cytosol. (2-amino-4-hydroxy-7,8-dihydropteridin-6-yl)methyl-diphosphate:4-aminobenzoate 2-amino-4-hydroxydihydropteridine-6-methenyltransferase (EC 2.5.1.15), encoded by ser:SERP0153.
- ABEE + 6-hydroxymethyl dihydropterin ⇌ H2O + Dihydropteroate in the cytosol. 2-Amino-4-hydroxy-6-hydroxymethyl-7,8-dihydropteridine:4- (EC 2.5.1.15), encoded by ser:SERP0153.
- ATP + L-Glutamate + Dihydropteroate → Dihydrofolate + ADP + Phosphate + H+ in the cytosol. 7,8-dihydrofolate synthetase (EC 6.3.2.12, 6.3.2.17), encoded by ser:SERP1227.
- 7,8-Dihydroneopterin 3'-triphosphate ⇌ 6-Pyruvoyltetrahydropterin + Triphosphate in the cytosol. 2-Amino-4-Hydroxy-6-(Erythro-1,2,3-Trihydroxypropyl) Dihydropteridine Triphosphate Lyase (EC 4.2.3.12), encoded by ser:SERP0372.
- H2O + 7,8-Dihydroneopterin 3'-triphosphate ⇌ 2-amino-4-oxo-3,4,5,6,7,8-hexahydropteridine-6-carboxylate + H+ + Acetaldehyde + Triphosphate in the cytosol. 7,8-Dihydroneopterin 3'-Triphosphate Acetaldehyde-Lyase (6-Carboxy-5,6,7,8-Tetrahydropterin And Triphosphate-Forming) (EC 4.1.2.50), encoded by ser:SERP0372.
- L-Glutamine + Chorismate ⇌ ADC + L-Glutamate in the cytosol. Aminodeoxychorismate Synthase (EC 2.6.1.85), encoded by ser:SERP0374 or sep:SE0489.
- ADC → Pyruvate + H+ + ABEE in the cytosol. Aminodeoxychorismate Lyase (EC 4.1.3.38), encoded by sep:SE0490.
- 2-amino-4-oxo-4,7-dihydro-3H-pyrrolo[2,3-d]pyrimidine-5-carboxylate + ATP + NH3 → 7-Cyano-7-deazaguanine + H2O + ADP + Phosphate + H+ in the cytosol. 7-carboxy-7-carbaguanine:ammonia ligase (ADP-forming) (EC 6.3.4.20), encoded by ser:SERP0373.